ecModel (SysBioChalmers/EnzymeConstrained_humanModels): Aminoacyl-tRNA biosynthesis
Organism: Homo sapiens
56 reactions and 38 genes.

- ATP + tRNA(tyr) + tyrosine -> pmet_HMR_5130 in the cytosol. (arm), encoded by YARS1 or YARS2.
- pmet_HMR_5130 [cytosol] + 3.6075e-05 prot_P54577 [extracellular] -> AMP [cytosol] + L-tyrosyl-tRNA(tyr) [cytosol] + PPi [cytosol]. (No1), encoded by YARS1.
- pmet_HMR_5130 [cytosol] + 3.6075e-05 prot_Q9Y2Z4 [extracellular] -> AMP [cytosol] + L-tyrosyl-tRNA(tyr) [cytosol] + PPi [cytosol]. (No2), encoded by YARS2.
- alanine + ATP + tRNA(ala) -> pmet_HMR_5131 in the cytosol. (arm), encoded by AARS1 or AARS2.
- pmet_HMR_5131 [cytosol] + 2.3148e-06 prot_P49588 [extracellular] -> AMP [cytosol] + L-alanyl-tRNA(ala) [cytosol] + PPi [cytosol]. (No1), encoded by AARS1.
- pmet_HMR_5131 [cytosol] + 2.3148e-06 prot_Q5JTZ9 [extracellular] -> AMP [cytosol] + L-alanyl-tRNA(ala) [cytosol] + PPi [cytosol]. (No2), encoded by AARS2.
- arginine + ATP + tRNA(arg) -> pmet_HMR_5132 in the cytosol. (arm), encoded by RARS1 or RARS2.
- pmet_HMR_5132 [cytosol] + 1.7921e-05 prot_P54136 [extracellular] -> AMP [cytosol] + L-arginyl-tRNA(arg) [cytosol] + PPi [cytosol]. (No1), encoded by RARS1.
- pmet_HMR_5132 [cytosol] + 1.7921e-05 prot_Q5T160 [extracellular] -> AMP [cytosol] + L-arginyl-tRNA(arg) [cytosol] + PPi [cytosol]. (No2), encoded by RARS2.
- asparagine + ATP + tRNA(asn) -> pmet_HMR_5133 in the cytosol. (arm), encoded by NARS1 or NARS2.
- pmet_HMR_5133 [cytosol] + 2.7503e-05 prot_O43776 [extracellular] -> AMP [cytosol] + L-asparaginyl-tRNA(asn) [cytosol] + PPi [cytosol]. (No1), encoded by NARS1.
- pmet_HMR_5133 [cytosol] + 2.7503e-05 prot_Q96I59 [extracellular] -> AMP [cytosol] + L-asparaginyl-tRNA(asn) [cytosol] + PPi [cytosol]. (No2), encoded by NARS2.
- aspartate + ATP + tRNA(asp) -> pmet_HMR_5134 in the cytosol. (arm), encoded by DARS1 or DARS2.
- pmet_HMR_5134 [cytosol] + 4.1459e-05 prot_P14868 [extracellular] -> AMP [cytosol] + L-aspartyl-tRNA(asp) [cytosol] + PPi [cytosol]. (No1), encoded by DARS1.
- pmet_HMR_5134 [cytosol] + 4.1459e-05 prot_Q6PI48 [extracellular] -> AMP [cytosol] + L-aspartyl-tRNA(asp) [cytosol] + PPi [cytosol]. (No2), encoded by DARS2.
- ATP + cysteine + tRNA(cys) -> pmet_HMR_5135 in the cytosol. (arm), encoded by CARS1 or CARS2.
- pmet_HMR_5135 [cytosol] + 1.9562e-06 prot_P49589 [extracellular] -> AMP [cytosol] + L-cysteinyl-tRNA(cys) [cytosol] + PPi [cytosol]. (No1), encoded by CARS1.
- pmet_HMR_5135 [cytosol] + 1.9562e-06 prot_Q9HA77 [extracellular] -> AMP [cytosol] + L-cysteinyl-tRNA(cys) [cytosol] + PPi [cytosol]. (No2), encoded by CARS2.
- ATP [cytosol] + glutamine [cytosol] + tRNA(gln) [cytosol] + 9.9206e-05 prot_P47897 [extracellular] -> AMP [cytosol] + L-glutaminyl-tRNA(gln) [cytosol] + PPi [cytosol]. (No1), encoded by QARS1.
- ATP + glutamate + tRNA(glu) -> pmet_HMR_5137 in the cytosol. (arm), encoded by EARS2 or EPRS1.
- pmet_HMR_5137 [cytosol] + 0.0002354 prot_Q5JPH6 [extracellular] -> AMP [cytosol] + L-glutamyl-tRNA(glu) [cytosol] + PPi [cytosol]. (No1), encoded by EARS2.
- pmet_HMR_5137 [cytosol] + 3.4294e-06 prot_P07814 [extracellular] -> AMP [cytosol] + L-glutamyl-tRNA(glu) [cytosol] + PPi [cytosol]. (No2), encoded by EPRS1.
- ATP [cytosol] + glycine [cytosol] + tRNA(gly) [cytosol] + 1.6693e-05 prot_P41250 [extracellular] -> AMP [cytosol] + glycyl-tRNA(gly) [cytosol] + PPi [cytosol]. (No1), encoded by GARS1.
- ATP + histidine + tRNA(his) -> pmet_HMR_5139 in the cytosol. (arm), encoded by HARS2 or HARS1.
- pmet_HMR_5139 [cytosol] + 6.9444e-06 prot_P49590 [extracellular] -> AMP [cytosol] + L-histidyl-tRNA(his) [cytosol] + PPi [cytosol]. (No1), encoded by HARS2.
- pmet_HMR_5139 [cytosol] + 6.9444e-06 prot_P12081 [extracellular] -> AMP [cytosol] + L-histidyl-tRNA(his) [cytosol] + PPi [cytosol]. (No2), encoded by HARS1.
- ATP + isoleucine + tRNA(ile) -> pmet_HMR_5140 in the cytosol. (arm), encoded by IARS2 or IARS1.
- pmet_HMR_5140 [cytosol] + 2.6709e-06 prot_Q9NSE4 [extracellular] -> AMP [cytosol] + L-isoleucyl-tRNA(ile) [cytosol] + PPi [cytosol]. (No1), encoded by IARS2.
- pmet_HMR_5140 [cytosol] + 2.6709e-06 prot_P41252 [extracellular] -> AMP [cytosol] + L-isoleucyl-tRNA(ile) [cytosol] + PPi [cytosol]. (No2), encoded by IARS1.
- ATP + leucine + tRNA(leu) -> pmet_HMR_5141 in the cytosol. (arm), encoded by LARS2 or LARS1.
- pmet_HMR_5141 [cytosol] + 0.00034722 prot_Q15031 [extracellular] -> AMP [cytosol] + L-leucyl-tRNA(leu) [cytosol] + PPi [cytosol]. (No1), encoded by LARS2.
- pmet_HMR_5141 [cytosol] + 0.00034722 prot_Q9P2J5 [extracellular] -> AMP [cytosol] + L-leucyl-tRNA(leu) [cytosol] + PPi [cytosol]. (No2), encoded by LARS1.
- ATP [cytosol] + lysine [cytosol] + tRNA(lys) [cytosol] + 6.4901e-06 prot_Q15046 [extracellular] -> AMP [cytosol] + L-lysyl-tRNA(lys) [cytosol] + PPi [cytosol]. (No1), encoded by KARS1.
- ATP + methionine + tRNA(met) -> pmet_HMR_5143 in the cytosol. (arm), encoded by MARS1 or MARS2.
- pmet_HMR_5143 [cytosol] + 0.0084175 prot_P56192 [extracellular] -> AMP [cytosol] + L-methionyl-tRNA(met) [cytosol] + PPi [cytosol]. (No1), encoded by MARS1.
- pmet_HMR_5143 [cytosol] + 0.0084175 prot_Q96GW9 [extracellular] -> AMP [cytosol] + L-methionyl-tRNA(met) [cytosol] + PPi [cytosol]. (No2), encoded by MARS2.
- ATP + phenylalanine + tRNA(phe) -> pmet_HMR_5145 in the cytosol. (arm), encoded by FARSB or FARS2 or FARSA.
- pmet_HMR_5145 [cytosol] + 9.5785e-05 prot_Q9NSD9 [extracellular] -> AMP [cytosol] + L-phenylalanyl-tRNA(phe) [cytosol] + PPi [cytosol]. (No1), encoded by FARSB.
- pmet_HMR_5145 [cytosol] + 9.5785e-05 prot_O95363 [extracellular] -> AMP [cytosol] + L-phenylalanyl-tRNA(phe) [cytosol] + PPi [cytosol]. (No2), encoded by FARS2.
- pmet_HMR_5145 [cytosol] + 9.5785e-05 prot_Q9Y285 [extracellular] -> AMP [cytosol] + L-phenylalanyl-tRNA(phe) [cytosol] + PPi [cytosol]. (No3), encoded by FARSA.
- ATP + proline + tRNA(pro) -> pmet_HMR_5146 in the cytosol. (arm), encoded by EPRS1 or PARS2.
- 3.4294e-06 prot_P07814 [extracellular] + pmet_HMR_5146 [cytosol] -> AMP [cytosol] + L-prolyl-tRNA(pro) [cytosol] + PPi [cytosol]. (No1), encoded by EPRS1.
- pmet_HMR_5146 [cytosol] + 3.4294e-06 prot_Q7L3T8 [extracellular] -> AMP [cytosol] + L-prolyl-tRNA(pro) [cytosol] + PPi [cytosol]. (No2), encoded by PARS2.
- ATP + serine + tRNA(ser) -> pmet_HMR_5147 in the cytosol. (arm), encoded by SARS1 or SARS2.
- pmet_HMR_5147 [cytosol] + 7.1225e-05 prot_P49591 [extracellular] -> AMP [cytosol] + L-seryl-tRNA(ser) [cytosol] + PPi [cytosol]. (No1), encoded by SARS1.
- pmet_HMR_5147 [cytosol] + 7.1225e-05 prot_Q9NP81 [extracellular] -> AMP [cytosol] + L-seryl-tRNA(ser) [cytosol] + PPi [cytosol]. (No2), encoded by SARS2.
- ATP + threonine + tRNA(thr) -> pmet_HMR_5148 in the cytosol. (arm), encoded by TARS1 or TARS2 or TARS3.
- pmet_HMR_5148 [cytosol] + 3.0864e-06 prot_P26639 [extracellular] -> AMP [cytosol] + L-threonyl-tRNA(thr) [cytosol] + PPi [cytosol]. (No1), encoded by TARS1.
- pmet_HMR_5148 [cytosol] + 3.0864e-06 prot_Q9BW92 [extracellular] -> AMP [cytosol] + L-threonyl-tRNA(thr) [cytosol] + PPi [cytosol]. (No2), encoded by TARS2.
- pmet_HMR_5148 [cytosol] + 3.0864e-06 prot_A2RTX5 [extracellular] -> AMP [cytosol] + L-threonyl-tRNA(thr) [cytosol] + PPi [cytosol]. (No3), encoded by TARS3.
- ATP + tRNA(trp) + tryptophan -> pmet_HMR_5149 in the cytosol. (arm), encoded by WARS2 or WARS1.
- pmet_HMR_5149 [cytosol] + 0.00019841 prot_Q9UGM6 [extracellular] -> AMP [cytosol] + L-tryptophanyl-tRNA(trp) [cytosol] + PPi [cytosol]. (No1), encoded by WARS2.
- pmet_HMR_5149 [cytosol] + 0.00019841 prot_P23381 [extracellular] -> AMP [cytosol] + L-tryptophanyl-tRNA(trp) [cytosol] + PPi [cytosol]. (No2), encoded by WARS1.
- ATP + tRNA(val) + valine -> pmet_HMR_5150 in the cytosol. (arm), encoded by VARS2 or VARS1.
- pmet_HMR_5150 [cytosol] + 5.5556e-06 prot_Q5ST30 [extracellular] -> AMP [cytosol] + L-valyl-tRNA(val) [cytosol] + PPi [cytosol]. (No1), encoded by VARS2.
- pmet_HMR_5150 [cytosol] + 5.5556e-06 prot_P26640 [extracellular] -> AMP [cytosol] + L-valyl-tRNA(val) [cytosol] + PPi [cytosol]. (No2), encoded by VARS1.

Genes: YARS1, YARS2, AARS1, AARS2, RARS1, RARS2, NARS1, NARS2, DARS1, DARS2, CARS1, CARS2, QARS1, EARS2, EPRS1, GARS1, HARS2, HARS1, IARS2, IARS1, LARS2, LARS1, KARS1, MARS1, MARS2, FARSB, FARS2, FARSA, PARS2, SARS1, SARS2, TARS1, TARS2, TARS3, WARS2, WARS1, VARS2, VARS1